A KEGG organism pathway
Organism: Picosynechococcus sp. PCC 11901 (Prokaryotes > Bacteria > Cyanobacteriota > Picosynechococcus)
Derived from the reference map by orthology, which does not show that the pathway is active here.
Only part of this genome's gene assignments is listed here.

## Genes
  apcB (FEK30_13975): allophycocyanin beta subunit [K02093]
  FEK30_13970: photosystem I reaction center subunit XII [K02094]
  apcB (FEK30_12445): phycobilisome core component [K02097]
  FEK30_15280: C-phycocyanin subunit alpha [K02284]
  FEK30_15285: photosystem I reaction center subunit XII [K02286]
  FEK30_15300: HEAT repeat domain-containing protein [K02289; EC 4.4.1.32]
  FEK30_08155: phycobilisome rod-core linker polypeptide CpcG [K02290]

This pathway is Photosynthesis - antenna proteins - Picosynechococcus sp. PCC 11901.
KEGG pathway pip00196
Class: Metabolism > Energy metabolism
